A KEGG organism pathway
Organism: Stenotrophomonas sp. P2112 (Prokaryotes > Bacteria > other Gammaproteobacteria > Stenotrophomonas)
Projected from a reference pathway through KEGG orthologs, so not all of it need apply to this organism.
Only part of this genome's gene assignments is listed here.

Genes:
* ACEPA4_09340: long-chain fatty acid--CoA ligase [K01897; EC 6.2.1.3]
* nudC (ACEPA4_18265): NAD+ diphosphatase [K03426; EC 3.6.1.22]
* ACEPA4_06000: catalase [K03781; EC 1.11.1.6]

Name of this pathway: Peroxisome - Stenotrophomonas sp. P2112
KEGG pathway stez04146
Class: Cellular Processes > Transport and catabolism
